One subsystem of AGORA2 Clostridioides difficile QCD 66c26, a genome-scale metabolic model of Clostridioides difficile QCD 66c26, version 2.01: 12 reactions and 15 genes.

1. acyl-carrier protein synthase, EC 2.7.8.7
   apoprotein + CoA -> acyl carrier protein + H+ + adenosine 3,5-bismonophosphate(4-)  (cytosol)
   Genes: QAC_RS0217670 or (ppdK or WP_009888372.1 or QAC_RS0212160)

2. ATP:Pantothenate 4-Phosphotransferase, EC 2.7.1.33
   ATP + pantetheine <-> ADP + H+ + Pantetheine 4-phosphate  (cytosol)
   Genes: 455631.3.1709_9.peg

3. Phosphopantetheine Adenylyltransferase (Ec 2.7.7.3)
   ATP + H+ + Pantetheine 4-phosphate -> Dephospho-CoA + Diphosphate  (cytosol)
   Genes: 455631.3.1562_16.peg or 455631.3.675_15.peg

4. Dephospho Coenzyme A Kinase, EC 2.7.1.24
   ATP + Dephospho-CoA -> ADP + CoA + H+  (cytosol)
   Genes: 455631.3.2886_12.peg

5. 2 dehydropantoate formaldehyde lyase 3 methyl 2 oxobutanoate forming
   2-Dehydropantoate <-> 3-methyl-2-oxobutanoate + formaldehyde  (cytosol)
   Genes: QAC_RS0201435 or QAC_RS0204375

6. 3-methyl-2-oxobutanoate hydroxymethyltransferase, EC 2.1.2.11
   3-methyl-2-oxobutanoate + H2O + 5,10-Methylenetetrahydrofolate -> 2-Dehydropantoate + 5,6,7,8-Tetrahydrofolate  (cytosol)
   Genes: 455631.3.3296.peg

7. 2-dehydropantoate 2-reductase, EC 1.1.1.169
   2-Dehydropantoate + H+ + NADPH -> NADP+ + (R)-Pantoate  (cytosol)
   Genes: 455631.3.2059.peg

8. pantothenate synthase, EC 6.3.2.1
   beta-alanine + ATP + (R)-Pantoate -> AMP + H+ + (R)-Pantothenate + Diphosphate  (cytosol)
   Genes: 455631.3.3295.peg

9. Pantothenate Kinase, EC 2.7.1.33
   ATP + (R)-Pantothenate -> D-4-Phosphopantothenate + ADP + H+  (cytosol)
   Genes: 455631.3.1709_9.peg

10. Phosphopantothenate-Cysteine Ligase, EC 6.3.2.-, 6.3.2.5
   D-4-Phosphopantothenate + ATP + L-cysteine -> N-((R)-4-Phosphopantothenoyl)-L-cysteine + AMP + H+ + Diphosphate  (cytosol)
   Genes: QAC_RS0213055

11. Phosphopantothenoylcysteine Decarboxylase, EC 4.1.1.36
   N-((R)-4-Phosphopantothenoyl)-L-cysteine + H+ -> CO2 + Pantetheine 4-phosphate  (cytosol)
   Genes: 455631.3.706.peg

12. (R)-4-Phosphopantothenate:L-Cysteine Ligase Ec:6.3.2.5
   D-4-Phosphopantothenate + CTP + L-cysteine -> N-((R)-4-Phosphopantothenoyl)-L-cysteine + CMP + H+ + Diphosphate  (cytosol)
   Genes: 455631.3.706.peg

Genes: QAC_RS0201435, QAC_RS0204375, QAC_RS0217670, ppdK, WP_009888372.1, QAC_RS0212160, 455631.3.2886_12.peg, 455631.3.2059.peg, 455631.3.3296.peg, 455631.3.3295.peg, 455631.3.1709_9.peg, 455631.3.706.peg, QAC_RS0213055, 455631.3.1562_16.peg, 455631.3.675_15.peg

Subsystem: CoA synthesis